One subsystem of AGORA 1.03 Lactobacillus gastricus PS3, a genome-scale metabolic model of Lactobacillus gastricus PS3: 4 reactions and 9 genes.

1. 3, 4-Dihydroxyphenylethyleneglycol:NAD+ Oxidoreductase, EC 1.1.1.1
   3,4-Dihydroxymandelaldehyde + proton + Nicotinamide adenine dinucleotide - reduced ⇌ 3,4-Dihydroxyphenylethyleneglycol + Nicotinamide adenine dinucleotide  (cytosol)
   Genes: g.24613.CDS.762 or g.24613.CDS.1613 or g.24613.CDS.511 or g.24613.CDS.166 or g.24613.CDS.15 or g.24613.CDS.1680

2. prephenate dehydrogenase, EC 1.3.1.12
   Nicotinamide adenine dinucleotide + Prephenate → 3-(4-hydroxyphenyl)pyruvate + carbon dioxide + Nicotinamide adenine dinucleotide - reduced  (cytosol)
   Genes: 1144300.3.peg.580

3. Tyrosine Transaminase, EC 2.6.1.1, 2.6.1.5, 2.6.1.57
   2-Oxoglutarate + L-tyrosine ⇌ 3-(4-hydroxyphenyl)pyruvate + L-glutamate(1-)  (cytosol)
   Genes: 1144300.3.peg.1680

4. PrephenateNADP+ oxidoreductase(decarboxylating), EC 1.3.1.13
   Nicotinamide adenine dinucleotide phosphate + Prephenate → 3-(4-hydroxyphenyl)pyruvate + carbon dioxide + Nicotinamide adenine dinucleotide phosphate - reduced  (cytosol)
   Genes: g.24613.CDS.751

Genes: g.24613.CDS.762, g.24613.CDS.1613, g.24613.CDS.511, g.24613.CDS.166, g.24613.CDS.15, g.24613.CDS.1680, 1144300.3.peg.580, g.24613.CDS.751, 1144300.3.peg.1680

Subsystem: Tyrosine metabolism